Starch and sucrose metabolism in Mycoplasmopsis pulmonis UAB CTIP
Subsystem of Mycoplasma pulmonis UAB CTIP (ModelSEED/ProjectNotebooks), a genome-scale metabolic model of Mycoplasmopsis pulmonis UAB CTIP. It holds 4 reactions and 3 genes.
The model file names no subsystems; reactions are grouped by the subsystem or pathway that their identifiers have in BiGG, VMH, KEGG or MetaCyc, so a group may be only a fragment of its pathway.

1. Maltose:orthophosphate 1-beta-D-glucosyltransferase, EC 2.4.1.8
   Maltose + H+ + Phosphate <=> beta-D-Glucose 1-phosphate + D-Glucose  (cytosol)
   Genes: peg_634

2. alpha,alpha-Trehalose-6-phosphate phosphoglucohydrolase, EC 3.2.1.122, 3.2.1.93
   H2O + Trehalose 6-phosphate <=> D-glucose-6-phosphate + D-Glucose  (cytosol)
   Genes: GAP

3. alpha,alpha-Trehalose:orthophosphate beta-D-glucosyltransferase, EC 2.4.1.64
   TRHL + H+ + Phosphate <=> beta-D-Glucose 1-phosphate + D-Glucose  (cytosol)
   Genes: peg_634

4. beta-D-Glucose 1-phosphate 1,6-phosphomutase, EC 5.4.2.6
   beta-D-Glucose 1-phosphate <=> beta-D-Glucose 6-phosphate  (cytosol)
   Genes: peg_635

Genes: peg_634, GAP, peg_635